Transport reactions in Homo sapiens (part 23 of 23)
Subsystem of blankName (saracardoso/Metabolic_Models), a genome-scale metabolic model of Homo sapiens. It holds 4034 reactions and 586 genes.

3924. Transport of Sphingomyelin (D18:1/20:0), Active (MAR11712), EC 3.6.3.44
   ATP [cytosol] + H2O [cytosol] + Sm (D18:1/20:0), Sphingomyelin [cytosol] -> ADP [cytosol] + H+ [cytosol] + Pi [cytosol] + Sm (D18:1/20:0), Sphingomyelin [extracellular]
   Genes: ABCB1 or ABCC1 Closed in the default model.

3925. Transport of Sphingomyelin (D18:1/20:1) (MAR11639)
   Sm (D18:1/20:1), Sphingomyelin [cytosol] -> Sm (D18:1/20:1), Sphingomyelin [extracellular] Closed in the default model.

3926. Transport of Sphingomyelin (D18:1/20:1), Vescicular (MAR11715)
   Sm (D18:1/20:1), Sphingomyelin [extracellular] -> Sm (D18:1/20:1), Sphingomyelin [cytosol]
   Evidence: PMID 11581500, 10856719 Closed in the default model.

3927. Transport of Sphingomyelin (D18:1/20:1), Active (MAR11714), EC 3.6.3.44
   ATP [cytosol] + H2O [cytosol] + Sm (D18:1/20:1), Sphingomyelin [cytosol] -> ADP [cytosol] + H+ [cytosol] + Pi [cytosol] + Sm (D18:1/20:1), Sphingomyelin [extracellular]
   Genes: ABCB1 or ABCC1 Closed in the default model.

3928. Transport of Sphingomyelin (D18:1/21:0) (MAR11640)
   Sm (D18:1/21:0), Sphingomyelin [cytosol] -> Sm (D18:1/21:0), Sphingomyelin [extracellular] Closed in the default model.

3929. Transport of Sphingomyelin (D18:1/21:0), Vescicular (MAR11717)
   Sm (D18:1/21:0), Sphingomyelin [extracellular] -> Sm (D18:1/21:0), Sphingomyelin [cytosol]
   Evidence: PMID 11581500, 10856719 Closed in the default model.

3930. Transport of Sphingomyelin (D18:1/21:0), Active (MAR11716), EC 3.6.3.44
   ATP [cytosol] + H2O [cytosol] + Sm (D18:1/21:0), Sphingomyelin [cytosol] -> ADP [cytosol] + H+ [cytosol] + Pi [cytosol] + Sm (D18:1/21:0), Sphingomyelin [extracellular]
   Genes: ABCB1 or ABCC1 Closed in the default model.

3931. Transport of Sphingomyelin (D18:1/22:0) (MAR11641)
   Sm (D18:1/22:0), Sphingomyelin [cytosol] -> Sm (D18:1/22:0), Sphingomyelin [extracellular] Closed in the default model.

3932. Transport of Sphingomyelin (D18:1/22:0), Vescicular Transport (MAR11719)
   Sm (D18:1/22:0), Sphingomyelin [extracellular] -> Sm (D18:1/22:0), Sphingomyelin [cytosol]
   Evidence: PMID 11581500, 10856719 Closed in the default model.

3933. Transport of Sphingomyelin (D18:1/22:0), Active Transport (MAR11718), EC 3.6.3.44
   ATP [cytosol] + H2O [cytosol] + Sm (D18:1/22:0), Sphingomyelin [cytosol] -> ADP [cytosol] + H+ [cytosol] + Pi [cytosol] + Sm (D18:1/22:0), Sphingomyelin [extracellular]
   Genes: ABCB1 or ABCC1 Closed in the default model.

3934. Transport of Sphingomyelin (D18:1/22:1) (MAR11642), EC 2.3.1.13
   Sm (D18:1/22:1), Sphingomyelin [cytosol] -> Sm (D18:1/22:1), Sphingomyelin [extracellular] Closed in the default model.

3935. Transport of Sphingomyelin (D18:1/22:1), Vescicular (MAR11721)
   Sm (D18:1/22:1), Sphingomyelin [extracellular] -> Sm (D18:1/22:1), Sphingomyelin [cytosol]
   Evidence: PMID 11581500, 10856719 Closed in the default model.

3936. Transport of Sphingomyelin (D18:1/22:1), Active (MAR11720), EC 3.6.3.44
   ATP [cytosol] + H2O [cytosol] + Sm (D18:1/22:1), Sphingomyelin [cytosol] -> ADP [cytosol] + H+ [cytosol] + Pi [cytosol] + Sm (D18:1/22:1), Sphingomyelin [extracellular]
   Genes: ABCB1 or ABCC1 Closed in the default model.

3937. Transport of Sphingomyelin (D18:1/23:0) (MAR11643)
   Sm (D18:1/23:0), Sphingomyelin [cytosol] -> Sm (D18:1/23:0), Sphingomyelin [extracellular] Closed in the default model.

3938. Transport of Sphingomyelin (D18:1/23:0), Vescicular (MAR11723)
   Sm (D18:1/23:0), Sphingomyelin [extracellular] -> Sm (D18:1/23:0), Sphingomyelin [cytosol]
   Evidence: PMID 11581500, 10856719 Closed in the default model.

3939. Transport of Sphingomyelin (D18:1/23:0), Active (MAR11722), EC 3.6.3.44
   ATP [cytosol] + H2O [cytosol] + Sm (D18:1/23:0), Sphingomyelin [cytosol] -> ADP [cytosol] + H+ [cytosol] + Pi [cytosol] + Sm (D18:1/23:0), Sphingomyelin [extracellular]
   Genes: ABCB1 or ABCC1 Closed in the default model.

3940. Transport of Sphingomyelin (D18:0/24:0) (MAR11644)
   Sm (D18:0/24:0), Sphingomyelin [cytosol] -> Sm (D18:0/24:0), Sphingomyelin [extracellular] Closed in the default model.

3941. Transport of Sphingomyelin (D18:0/24:0), Vescicular Transport (MAR11725)
   Sm (D18:0/24:0), Sphingomyelin [extracellular] -> Sm (D18:0/24:0), Sphingomyelin [cytosol]
   Evidence: PMID 11581500, 10856719 Closed in the default model.

3942. Transport of Sphingomyelin (D18:0/24:0), Active Transport (MAR11724), EC 3.6.3.44
   ATP [cytosol] + H2O [cytosol] + Sm (D18:0/24:0), Sphingomyelin [cytosol] -> ADP [cytosol] + H+ [cytosol] + Pi [cytosol] + Sm (D18:0/24:0), Sphingomyelin [extracellular]
   Genes: ABCB1 or ABCC1 Closed in the default model.

3943. Transport of Sphingomyelin (D18:0/25:0) (MAR11645)
   Sm (D18:0/25:0), Sphingomyelin [cytosol] -> Sm (D18:0/25:0), Sphingomyelin [extracellular] Closed in the default model.

3944. Transport of Sphingomyelin (D18:0/25:0), Vescicular Transport (MAR11727)
   Sm (D18:0/25:0), Sphingomyelin [extracellular] -> Sm (D18:0/25:0), Sphingomyelin [cytosol]
   Evidence: PMID 11581500, 10856719 Closed in the default model.

3945. Transport of Sphingomyelin (D18:0/25:0), Active Transport (MAR11726), EC 3.6.3.44
   ATP [cytosol] + H2O [cytosol] + Sm (D18:0/25:0), Sphingomyelin [cytosol] -> ADP [cytosol] + H+ [cytosol] + Pi [cytosol] + Sm (D18:0/25:0), Sphingomyelin [extracellular]
   Genes: ABCB1 or ABCC1 Closed in the default model.

3946. Transport of 2-Hydroxy-Isocaproate, Extracellular, Uptake (MAR11728), EC 3.6.3.44
   2-Hydroxy-Isocaproate [extracellular] -> 2-Hydroxy-Isocaproate [cytosol] Closed in the default model.

3947. Transport of 2-Hydroxy-Isocaproate, Extracellular, Secretion (MAR11729)
   2-Hydroxy-Isocaproate [cytosol] -> 2-Hydroxy-Isocaproate [extracellular] Closed in the default model.

3948. Facilitated Diffusion via Aquaporin into Extracellular Space (MAR11775), EC 3.6.3.44
   methylamine [cytosol] <-> methylamine [extracellular]
   Genes: AQP8
   Evidence: PMID 15948717

3949. Transport via Proton Antiport (Ammonium Transporter Rh Type C Or Type B) into Extracellular Space (MAR11803)
   H+ [cytosol] + methylamine [extracellular] -> H+ [extracellular] + methylamine [cytosol]
   Genes: RHBG or RHCG Closed in the default model.

3950. Uptake via Octn2 Transporter into Extracellular Space (MAR11808)
   Na+ [extracellular] + hexadecenoylcarnitine(9) [extracellular] -> hexadecenoylcarnitine(9) [cytosol] + Na+ [cytosol]
   Genes: SLC1A5 or SLC22A5
   Evidence: PMID 9685390, 11306651

3951. Passive Diffusion into Extracellular Space (MAR11948)
   hexadecenoylcarnitine(9) [cytosol] -> hexadecenoylcarnitine(9) [extracellular]
   Evidence: PMID 26037250 Closed in the default model.

3952. Transport As Vitamin D (MAR11815)
   calcitriol [extracellular] -> calcitriol [cytosol]
   Genes: NPC1L1 or SCARB1 or CD36 Closed in the default model.

3953. Assumed Passive Diffusion into Extracellular Space (MAR11964)
   calcitriol [cytosol] -> calcitriol [extracellular]

3954. Transport of Apo B, Extracellular (MAR11986)
   apoB100 [cytosol] -> apoB100 [extracellular] Closed in the default model.

3955. Transport of Apo B, Extracellular (MAR11988)
   apoB100 [extracellular] -> apoB100 [cytosol] Closed in the default model.

3956. Transport of Apo C1, Extracellular (MAR11989)
   apoC1 [cytosol] -> apoC1 [extracellular] Closed in the default model.

3957. Transport of Apo C1, Extracellular (MAR11991)
   apoC1 [extracellular] -> apoC1 [cytosol] Closed in the default model.

3958. Transport of Apo C2, Extracellular (MAR11992)
   apoC2 [cytosol] -> apoC2 [extracellular] Closed in the default model.

3959. Transport of Apo C2, Extracellular (MAR11994)
   apoC2 [extracellular] -> apoC2 [cytosol] Closed in the default model.

3960. Transport of Apo C3, Extracellular (MAR11995)
   apoC3 [cytosol] -> apoC3 [extracellular] Closed in the default model.

3961. Transport of Apo C3, Extracellular (MAR11997)
   apoC3 [extracellular] -> apoC3 [cytosol] Closed in the default model.

3962. Transport of Apo E, Extracellular (MAR11998)
   apoE [cytosol] -> apoE [extracellular]

3963. Transport of Apo E, Extracellular (MAR12000)
   apoE [extracellular] -> apoE [cytosol] Closed in the default model.

3964. 12-Dehydrocholic acid ABC bile acid transporter (MAR12142)
   ATP [cytosol] + H2O [cytosol] + 12-Dehydrocholic acid; 12-Oxodeoxycholic acid; 12oxo-3alpha,7alpha-Dihydroxy-5beta-cholan-24-oic acid [cytosol] -> ADP [cytosol] + H+ [cytosol] + Pi [cytosol] + 12-Dehydrocholic acid; 12-Oxodeoxycholic acid; 12oxo-3alpha,7alpha-Dihydroxy-5beta-cholan-24-oic acid [extracellular]
   Genes: ABCC2 or ABCB11 or ABCC3 or ABCC4
   Evidence: PMID 25210150, 26579438, 23506869 Closed in the default model.

3965. 12-Dehydrocholic acid transport via bicarbonate countertransport (MAR12143)
   HCO3- [cytosol] + 12-Dehydrocholic acid; 12-Oxodeoxycholic acid; 12oxo-3alpha,7alpha-Dihydroxy-5beta-cholan-24-oic acid [extracellular] -> HCO3- [extracellular] + 12-Dehydrocholic acid; 12-Oxodeoxycholic acid; 12oxo-3alpha,7alpha-Dihydroxy-5beta-cholan-24-oic acid [cytosol]
   Genes: SLCO1B3 or SLCO1B1 or SLC51A or SLC51B
   Evidence: PMID 25210150, 26579438 Closed in the default model.

3966. 12-Dehydrocholic acid transport via sodium cotransport (MAR12144)
   2 Na+ [extracellular] + 12-Dehydrocholic acid; 12-Oxodeoxycholic acid; 12oxo-3alpha,7alpha-Dihydroxy-5beta-cholan-24-oic acid [extracellular] -> 2 Na+ [cytosol] + 12-Dehydrocholic acid; 12-Oxodeoxycholic acid; 12oxo-3alpha,7alpha-Dihydroxy-5beta-cholan-24-oic acid [cytosol]
   Genes: SLC10A1 or SLC10A2
   Evidence: PMID 25210150, 26579438 Closed in the default model.

3967. 3-Dehydrochenodeoxycholic acid ABC bile acid transporter (MAR12147)
   ATP [cytosol] + H2O [cytosol] + 3-Dehydrochenodeoxychollyc acid; 7oxo-3alpha-hydroxy-5beta-cholan-24-oic acid [cytosol] -> ADP [cytosol] + H+ [cytosol] + Pi [cytosol] + 3-Dehydrochenodeoxychollyc acid; 7oxo-3alpha-hydroxy-5beta-cholan-24-oic acid [extracellular]
   Genes: ABCC2 or ABCB11 or ABCC3 or ABCC4
   Evidence: PMID 25210150, 26579438, 23506869 Closed in the default model.

3968. 3-Dehydrochenodeoxycholic acid transport via bicarbonate countertransport (MAR12148)
   HCO3- [cytosol] + 3-Dehydrochenodeoxychollyc acid; 7oxo-3alpha-hydroxy-5beta-cholan-24-oic acid [extracellular] -> HCO3- [extracellular] + 3-Dehydrochenodeoxychollyc acid; 7oxo-3alpha-hydroxy-5beta-cholan-24-oic acid [cytosol]
   Genes: SLCO1B3 or SLCO1B1 or SLC51A or SLC51B
   Evidence: PMID 25210150, 26579438 Closed in the default model.

3969. 3-Dehydrochenodeoxycholic acid transport via sodium cotransport (MAR12149)
   2 Na+ [extracellular] + 3-Dehydrochenodeoxychollyc acid; 7oxo-3alpha-hydroxy-5beta-cholan-24-oic acid [extracellular] -> 2 Na+ [cytosol] + 3-Dehydrochenodeoxychollyc acid; 7oxo-3alpha-hydroxy-5beta-cholan-24-oic acid [cytosol]
   Genes: SLC10A1 or SLC10A2
   Evidence: PMID 25210150, 26579438 Closed in the default model.

3970. 3-Dehydrocholic acid  ABC bile acid transporter (MAR12150)
   ATP [cytosol] + H2O [cytosol] + 3-Dehydrocholic acid; 3oxo-7alpha,12alpha-Dihydroxy-5beta-cholan-24-oic acid [cytosol] -> ADP [cytosol] + H+ [cytosol] + Pi [cytosol] + 3-Dehydrocholic acid; 3oxo-7alpha,12alpha-Dihydroxy-5beta-cholan-24-oic acid [extracellular]
   Genes: ABCC2 or ABCB11 or ABCC3 or ABCC4
   Evidence: PMID 25210150, 26579438, 23506869 Closed in the default model.

3971. 3-Dehydrocholic acid  transport via bicarbonate countertransport (MAR12151)
   HCO3- [cytosol] + 3-Dehydrocholic acid; 3oxo-7alpha,12alpha-Dihydroxy-5beta-cholan-24-oic acid [extracellular] -> HCO3- [extracellular] + 3-Dehydrocholic acid; 3oxo-7alpha,12alpha-Dihydroxy-5beta-cholan-24-oic acid [cytosol]
   Genes: SLCO1B3 or SLCO1B1 or SLC51A or SLC51B
   Evidence: PMID 25210150, 26579438 Closed in the default model.

3972. 3-Dehydrocholic acid  transport via sodium cotransport (MAR12152)
   2 Na+ [extracellular] + 3-Dehydrocholic acid; 3oxo-7alpha,12alpha-Dihydroxy-5beta-cholan-24-oic acid [extracellular] -> 2 Na+ [cytosol] + 3-Dehydrocholic acid; 3oxo-7alpha,12alpha-Dihydroxy-5beta-cholan-24-oic acid [cytosol]
   Genes: SLC10A1 or SLC10A2
   Evidence: PMID 25210150, 26579438 Closed in the default model.

3973. 3-dehydro-deoxycholic acid ABC bile acid transporter (MAR12153)
   ATP [cytosol] + H2O [cytosol] + 3-dehydro-Deoxycholate [cytosol] -> ADP [cytosol] + H+ [cytosol] + Pi [cytosol] + 3-dehydro-Deoxycholate [extracellular]
   Genes: ABCC2 or ABCB11 or ABCC3
   Evidence: PMID 25210150, 26579438 Closed in the default model.

3974. 3-dehydro-deoxycholic acid transport via bicarbonate countertransport (MAR12155)
   HCO3- [cytosol] + 3-dehydro-Deoxycholate [extracellular] -> HCO3- [extracellular] + 3-dehydro-Deoxycholate [cytosol]
   Genes: SLCO1B3 or SLCO1B1 or SLC51A or SLC51B
   Evidence: PMID 25210150, 26579438 Closed in the default model.

3975. 3-dehydro-deoxycholic acid transport via sodium cotransport (MAR12156)
   2 Na+ [extracellular] + 3-dehydro-Deoxycholate [extracellular] -> 2 Na+ [cytosol] + 3-dehydro-Deoxycholate [cytosol]
   Genes: SLC10A1 or SLC10A2
   Evidence: PMID 25210150, 26579438 Closed in the default model.

3976. 3-dehydro-lithocholic acid ABC bile acid transporter (MAR12157)
   ATP [cytosol] + H2O [cytosol] + 3-dehydro-Lithocholate [cytosol] -> ADP [cytosol] + H+ [cytosol] + Pi [cytosol] + 3-dehydro-Lithocholate [extracellular]
   Genes: ABCC2 or ABCB11 or ABCC3
   Evidence: PMID 25210150, 26579438 Closed in the default model.

3977. 3-dehydro-lithocholic acid transport via bicarbonate countertransport (MAR12159)
   HCO3- [cytosol] + 3-dehydro-Lithocholate [extracellular] -> HCO3- [extracellular] + 3-dehydro-Lithocholate [cytosol]
   Genes: SLCO1B3 or SLCO1B1 or SLC51A or SLC51B
   Evidence: PMID 25210150, 26579438 Closed in the default model.

3978. 3-dehydro-lithocholic acid transport via sodium cotransport (MAR12160)
   2 Na+ [extracellular] + 3-dehydro-Lithocholate [extracellular] -> 2 Na+ [cytosol] + 3-dehydro-Lithocholate [cytosol]
   Genes: SLC10A1 or SLC10A2
   Evidence: PMID 25210150, 26579438 Closed in the default model.

3979. 7-Dehydrochenodeoxycholic acid ABC bile acid transporter (MAR12161)
   ATP [cytosol] + H2O [cytosol] + 7-Dehydrochenodeoxycholic acid; 7oxo-3alpha-hydroxy-5beta-cholan-24-oic acid [cytosol] -> ADP [cytosol] + H+ [cytosol] + Pi [cytosol] + 7-Dehydrochenodeoxycholic acid; 7oxo-3alpha-hydroxy-5beta-cholan-24-oic acid [extracellular]
   Genes: ABCC2 or ABCB11 or ABCC3 or ABCC4
   Evidence: PMID 25210150, 26579438, 23506869 Closed in the default model.

3980. 7-Dehydrochenodeoxycholic acid transport via bicarbonate countertransport (MAR12162)
   HCO3- [cytosol] + 7-Dehydrochenodeoxycholic acid; 7oxo-3alpha-hydroxy-5beta-cholan-24-oic acid [extracellular] -> HCO3- [extracellular] + 7-Dehydrochenodeoxycholic acid; 7oxo-3alpha-hydroxy-5beta-cholan-24-oic acid [cytosol]
   Genes: SLCO1B3 or SLCO1B1 or SLC51A or SLC51B
   Evidence: PMID 25210150, 26579438 Closed in the default model.

3981. 7-Dehydrochenodeoxycholic acid transport via sodium cotransport (MAR12163)
   2 Na+ [extracellular] + 7-Dehydrochenodeoxycholic acid; 7oxo-3alpha-hydroxy-5beta-cholan-24-oic acid [extracellular] -> 2 Na+ [cytosol] + 7-Dehydrochenodeoxycholic acid; 7oxo-3alpha-hydroxy-5beta-cholan-24-oic acid [cytosol]
   Genes: SLC10A1 or SLC10A2
   Evidence: PMID 25210150, 26579438 Closed in the default model.

3982. 7-Dehydrocholic acid ABC bile acid transporter (MAR12164)
   ATP [cytosol] + H2O [cytosol] + 7-Dehydrocholic acid; 7-Oxodeoxycholic acid; 7oxo-3alpha,12alpha-Dihydroxy-5beta-cholan-24-oic acid [cytosol] -> ADP [cytosol] + H+ [cytosol] + Pi [cytosol] + 7-Dehydrocholic acid; 7-Oxodeoxycholic acid; 7oxo-3alpha,12alpha-Dihydroxy-5beta-cholan-24-oic acid [extracellular]
   Genes: ABCC2 or ABCB11 or ABCC3 or ABCC4
   Evidence: PMID 25210150, 26579438, 23506869 Closed in the default model.

3983. 7-Dehydrocholic acid transport via bicarbonate countertransport (MAR12165)
   HCO3- [cytosol] + 7-Dehydrocholic acid; 7-Oxodeoxycholic acid; 7oxo-3alpha,12alpha-Dihydroxy-5beta-cholan-24-oic acid [extracellular] -> HCO3- [extracellular] + 7-Dehydrocholic acid; 7-Oxodeoxycholic acid; 7oxo-3alpha,12alpha-Dihydroxy-5beta-cholan-24-oic acid [cytosol]
   Genes: SLCO1B3 or SLCO1B1 or SLC51A or SLC51B
   Evidence: PMID 25210150, 26579438 Closed in the default model.

3984. 7-Dehydrocholic acid transport via sodium cotransport (MAR12166)
   2 Na+ [extracellular] + 7-Dehydrocholic acid; 7-Oxodeoxycholic acid; 7oxo-3alpha,12alpha-Dihydroxy-5beta-cholan-24-oic acid [extracellular] -> 2 Na+ [cytosol] + 7-Dehydrocholic acid; 7-Oxodeoxycholic acid; 7oxo-3alpha,12alpha-Dihydroxy-5beta-cholan-24-oic acid [cytosol]
   Genes: SLC10A1 or SLC10A2
   Evidence: PMID 25210150, 26579438 Closed in the default model.

3985. Cholic acid 3-sulfate ABC bile acid transporter (MAR12171)
   ATP [cytosol] + H2O [cytosol] + Cholic acid 3-sulfate [cytosol] -> ADP [cytosol] + H+ [cytosol] + Pi [cytosol] + Cholic acid 3-sulfate [extracellular]
   Genes: ABCC2 or ABCC3 or ABCG2 or ABCC4
   Evidence: PMID 19131563, 25210150 Closed in the default model.

3986. Cholic acid 3-sulfate transport via bicarbonate countertransport (MAR12172)
   HCO3- [cytosol] + Cholic acid 3-sulfate [extracellular] -> HCO3- [extracellular] + Cholic acid 3-sulfate [cytosol]
   Genes: SLCO1B3 or SLCO1B1
   Evidence: PMID 19131563 Closed in the default model.

3987. Coprostanol ABC bile acid transporter (MAR12184)
   ATP [cytosol] + H2O [cytosol] + Coprostanol [cytosol] -> ADP [cytosol] + H+ [cytosol] + Pi [cytosol] + Coprostanol [extracellular]
   Genes: ABCC2 or ABCB11 or ABCC3 or ABCC4
   Evidence: PMID 25210150, 26579438, 23506869 Closed in the default model.

3988. Coprostanol transport via bicarbonate countertransport (MAR12185)
   HCO3- [cytosol] + Coprostanol [extracellular] -> HCO3- [extracellular] + Coprostanol [cytosol]
   Genes: SLCO1B3 or SLCO1B1 or SLC51A or SLC51B
   Evidence: PMID 25210150, 26579438 Closed in the default model.

3989. Coprostanol transport via sodium cotransport (MAR12186)
   2 Na+ [extracellular] + Coprostanol [extracellular] -> 2 Na+ [cytosol] + Coprostanol [cytosol]
   Genes: SLC10A1 or SLC10A2
   Evidence: PMID 25210150, 26579438 Closed in the default model.

3990. Deoxycholic acid 3-sulfate ABC bile acid transporter (MAR12195)
   ATP [cytosol] + H2O [cytosol] + Deoxycholic acid 3-sulfate [cytosol] -> ADP [cytosol] + H+ [cytosol] + Pi [cytosol] + Deoxycholic acid 3-sulfate [extracellular]
   Genes: ABCC2 or ABCC3 or ABCG2 or ABCC4
   Evidence: PMID 19131563, 25210150 Closed in the default model.

3991. Deoxycholic acid 3-sulfate transport via bicarbonate countertransport (MAR12196)
   HCO3- [cytosol] + Deoxycholic acid 3-sulfate [extracellular] -> HCO3- [extracellular] + Deoxycholic acid 3-sulfate [cytosol]
   Genes: SLCO1B3 or SLCO1B1
   Evidence: PMID 19131563 Closed in the default model.

3992. Glycocholic acid 3-sulfate ABC bile acid transporter (MAR12234)
   ATP [cytosol] + H2O [cytosol] + Glycocholic acid 3-sulfate [cytosol] -> ADP [cytosol] + H+ [cytosol] + Pi [cytosol] + Glycocholic acid 3-sulfate [extracellular]
   Genes: ABCC2 or ABCC3 or ABCG2 or ABCC4
   Evidence: PMID 19131563, 25210150 Closed in the default model.

3993. Glycocholic acid 3-sulfate transport via bicarbonate countertransport (MAR12235)
   HCO3- [cytosol] + Glycocholic acid 3-sulfate [extracellular] -> HCO3- [extracellular] + Glycocholic acid 3-sulfate [cytosol]
   Genes: SLCO1B3 or SLCO1B1
   Evidence: PMID 19131563 Closed in the default model.

3994. Glycochenodeoxycholic acid 3-sulfate ABC bile acid transporter (MAR12237)
   ATP [cytosol] + H2O [cytosol] + Glycochenodeoxycholic acid 3-sulfate [cytosol] -> ADP [cytosol] + H+ [cytosol] + Pi [cytosol] + Glycochenodeoxycholic acid 3-sulfate [extracellular]
   Genes: ABCC2 or ABCC3 or ABCG2 or ABCC4
   Evidence: PMID 19131563, 25210150 Closed in the default model.

3995. Glycochenodeoxycholic acid 3-sulfate via bicarbonate countertransport (MAR12238)
   HCO3- [cytosol] + Glycochenodeoxycholic acid 3-sulfate [extracellular] -> HCO3- [extracellular] + Glycochenodeoxycholic acid 3-sulfate [cytosol]
   Genes: SLCO1B3 or SLCO1B1
   Evidence: PMID 19131563 Closed in the default model.

3996. Glycodeoxycholic acid 3-sulfate ABC bile acid transporter (MAR12240)
   ATP [cytosol] + H2O [cytosol] + Glycodeoxycholic acid 3-sulfate [cytosol] -> ADP [cytosol] + H+ [cytosol] + Pi [cytosol] + Glycodeoxycholic acid 3-sulfate [extracellular]
   Genes: ABCC2 or ABCC3 or ABCG2 or ABCC4
   Evidence: PMID 19131563, 25210150 Closed in the default model.

3997. Glycodeoxycholic acid 3-sulfate via bicarbonate countertransport (MAR12241)
   HCO3- [cytosol] + Glycodeoxycholic acid 3-sulfate [extracellular] -> HCO3- [extracellular] + Glycodeoxycholic acid 3-sulfate [cytosol]
   Genes: SLCO1B3 or SLCO1B1
   Evidence: PMID 19131563 Closed in the default model.

3998. Glycoursodeoxycholic acid 3-sulfate ABC bile acid transporter (MAR12243)
   ATP [cytosol] + H2O [cytosol] + Glycoursodeoxycholic acid 3-sulfate [cytosol] -> ADP [cytosol] + H+ [cytosol] + Pi [cytosol] + Glycoursodeoxycholic acid 3-sulfate [extracellular]
   Genes: ABCC2 or ABCC3 or ABCG2 or ABCC4
   Evidence: PMID 19131563, 25210150 Closed in the default model.

3999. Glycoursodeoxycholic acid 3-sulfate via bicarbonate countertransport (MAR12244)
   HCO3- [cytosol] + Glycoursodeoxycholic acid 3-sulfate [extracellular] -> HCO3- [extracellular] + Glycoursodeoxycholic acid 3-sulfate [cytosol]
   Genes: SLCO1B3 or SLCO1B1
   Evidence: PMID 19131563 Closed in the default model.

4000. hyocholic acid ABC bile acid transporter (MAR12262)
   ATP [cytosol] + H2O [cytosol] + Hyocholic acid; gamma-Muricholate [cytosol] -> ADP [cytosol] + H+ [cytosol] + Pi [cytosol] + Hyocholic acid; gamma-Muricholate [extracellular]
   Genes: ABCC2 or ABCB11 or ABCC3
   Evidence: PMID 25210150, 26579438 Closed in the default model.

4001. hyocholic acid transport via bicarbonate countertransport (MAR12263)
   HCO3- [cytosol] + Hyocholic acid; gamma-Muricholate [extracellular] -> HCO3- [extracellular] + Hyocholic acid; gamma-Muricholate [cytosol]
   Genes: SLCO1B3 or SLCO1B1 or SLC51A or SLC51B
   Evidence: PMID 25210150, 26579438 Closed in the default model.

4002. Bile salt transport (hyocholic acid) (MAR12265)
   Hyocholic acid; gamma-Muricholate [cytosol] -> Hyocholic acid; gamma-Muricholate [endoplasmic reticulum]
   Evidence: PMID 15975683 Closed in the default model.

4003. hyocholic acid transport via sodium cotransport (MAR12264)
   2 Na+ [extracellular] + Hyocholic acid; gamma-Muricholate [extracellular] -> 2 Na+ [cytosol] + Hyocholic acid; gamma-Muricholate [cytosol]
   Genes: SLC10A1 or SLC10A2
   Evidence: PMID 25210150, 26579438 Closed in the default model.

4004. Isochenodeoxycholic acid ABC bile acid transporter (MAR12266)
   ATP [cytosol] + H2O [cytosol] + Isochenodeoxycholic acid; 3beta,7alpha-Dihydroxy-5beta-cholanic acid [cytosol] -> ADP [cytosol] + H+ [cytosol] + Pi [cytosol] + Isochenodeoxycholic acid; 3beta,7alpha-Dihydroxy-5beta-cholanic acid [extracellular]
   Genes: ABCC2 or ABCB11 or ABCC3 or ABCC4
   Evidence: PMID 25210150, 26579438, 23506869 Closed in the default model.

4005. Isochenodeoxycholic acid transport via bicarbonate countertransport (MAR12267)
   HCO3- [cytosol] + Isochenodeoxycholic acid; 3beta,7alpha-Dihydroxy-5beta-cholanic acid [extracellular] -> HCO3- [extracellular] + Isochenodeoxycholic acid; 3beta,7alpha-Dihydroxy-5beta-cholanic acid [cytosol]
   Genes: SLCO1B3 or SLCO1B1 or SLC51A or SLC51B
   Evidence: PMID 25210150, 26579438 Closed in the default model.

4006. Isochenodeoxycholic acid transport via sodium cotransport (MAR12268)
   2 Na+ [extracellular] + Isochenodeoxycholic acid; 3beta,7alpha-Dihydroxy-5beta-cholanic acid [extracellular] -> 2 Na+ [cytosol] + Isochenodeoxycholic acid; 3beta,7alpha-Dihydroxy-5beta-cholanic acid [cytosol]
   Genes: SLC10A1 or SLC10A2
   Evidence: PMID 25210150, 26579438 Closed in the default model.

4007. Isocholic acid ABC bile acid transporter (MAR12269)
   ATP [cytosol] + H2O [cytosol] + Isochenodeoxycholic acid; 3beta,7alpha,12alpha-Trihydroxy-5beta-cholanic acid [cytosol] -> ADP [cytosol] + H+ [cytosol] + Pi [cytosol] + Isochenodeoxycholic acid; 3beta,7alpha,12alpha-Trihydroxy-5beta-cholanic acid [extracellular]
   Genes: ABCC2 or ABCB11 or ABCC3 or ABCC4
   Evidence: PMID 25210150, 26579438, 23506869 Closed in the default model.

4008. Isocholic acid transport via bicarbonate countertransport (MAR12270)
   HCO3- [cytosol] + Isochenodeoxycholic acid; 3beta,7alpha,12alpha-Trihydroxy-5beta-cholanic acid [extracellular] -> HCO3- [extracellular] + Isochenodeoxycholic acid; 3beta,7alpha,12alpha-Trihydroxy-5beta-cholanic acid [cytosol]
   Genes: SLCO1B3 or SLCO1B1 or SLC51A or SLC51B
   Evidence: PMID 25210150, 26579438 Closed in the default model.

4009. Isocholic acid transport via sodium cotransport (MAR12271)
   2 Na+ [extracellular] + Isochenodeoxycholic acid; 3beta,7alpha,12alpha-Trihydroxy-5beta-cholanic acid [extracellular] -> 2 Na+ [cytosol] + Isochenodeoxycholic acid; 3beta,7alpha,12alpha-Trihydroxy-5beta-cholanic acid [cytosol]
   Genes: SLC10A1 or SLC10A2
   Evidence: PMID 25210150, 26579438 Closed in the default model.

4010. Lithocholic acid 3-sulfate ABC bile acid transporter (MAR12280)
   ATP [cytosol] + H2O [cytosol] + Lithocholic acid 3-sulfate [cytosol] -> ADP [cytosol] + H+ [cytosol] + Pi [cytosol] + Lithocholic acid 3-sulfate [extracellular]
   Genes: ABCC2 or ABCC3 or ABCG2 or ABCC4
   Evidence: PMID 19131563, 25210150 Closed in the default model.

4011. Lithocholic acid 3-sulfate transport via bicarbonate countertransport (MAR12281)
   HCO3- [cytosol] + Lithocholic acid 3-sulfate [extracellular] -> HCO3- [extracellular] + Lithocholic acid 3-sulfate [cytosol]
   Genes: SLCO1B3 or SLCO1B1
   Evidence: PMID 19131563 Closed in the default model.

4012. Taurocholic acid 3-sulfate ABC bile acid transporter (MAR12284)
   ATP [cytosol] + H2O [cytosol] + Taurocholic acid 3-sulfate [cytosol] -> ADP [cytosol] + H+ [cytosol] + Pi [cytosol] + Taurocholic acid 3-sulfate [extracellular]
   Genes: ABCC2 or ABCC3 or ABCG2 or ABCC4
   Evidence: PMID 19131563, 25210150 Closed in the default model.

4013. Taurocholic acid 3-sulfate transport via bicarbonate countertransport (MAR12285)
   HCO3- [cytosol] + Taurocholic acid 3-sulfate [extracellular] -> HCO3- [extracellular] + Taurocholic acid 3-sulfate [cytosol]
   Genes: SLCO1B3 or SLCO1B1
   Evidence: PMID 19131563 Closed in the default model.

4014. Taurochenodeoxycholic acid 3-sulfate ABC bile acid transporter (MAR12287)
   ATP [cytosol] + H2O [cytosol] + Taurochenodeoxycholic acid 3-sulfate [cytosol] -> ADP [cytosol] + H+ [cytosol] + Pi [cytosol] + Taurochenodeoxycholic acid 3-sulfate [extracellular]
   Genes: ABCC2 or ABCC3 or ABCG2 or ABCC4
   Evidence: PMID 19131563, 25210150 Closed in the default model.

4015. Taurochenodeoxycholic acid 3-sulfate transport via bicarbonate countertransport (MAR12288)
   HCO3- [cytosol] + Taurochenodeoxycholic acid 3-sulfate [extracellular] -> HCO3- [extracellular] + Taurochenodeoxycholic acid 3-sulfate [cytosol]
   Genes: SLCO1B3 or SLCO1B1
   Evidence: PMID 19131563 Closed in the default model.

4016. Taurodeoxycholic acid 3-sulfate ABC bile acid transporter (MAR12291)
   ATP [cytosol] + H2O [cytosol] + Taurodeoxycholic acid 3-sulfate [cytosol] -> ADP [cytosol] + H+ [cytosol] + Pi [cytosol] + Taurodeoxycholic acid 3-sulfate [extracellular]
   Genes: ABCC2 or ABCC3 or ABCG2 or ABCC4
   Evidence: PMID 19131563, 25210150 Closed in the default model.

4017. Taurodeoxycholic acid 3-sulfate transport via bicarbonate countertransport (MAR12292)
   HCO3- [cytosol] + Taurodeoxycholic acid 3-sulfate [extracellular] -> HCO3- [extracellular] + Taurodeoxycholic acid 3-sulfate [cytosol]
   Genes: SLCO1B3 or SLCO1B1
   Evidence: PMID 19131563 Closed in the default model.

4018. taurohyocholic acid ABC bile acid transporter (MAR12294)
   ATP [cytosol] + H2O [cytosol] + Taurohyocholic acid; N-(3alpha,6alpha,7alpha-Trihydroxy-5beta-cholan-24-oyl)taurine [cytosol] -> ADP [cytosol] + H+ [cytosol] + Pi [cytosol] + Taurohyocholic acid; N-(3alpha,6alpha,7alpha-Trihydroxy-5beta-cholan-24-oyl)taurine [extracellular]
   Genes: ABCC2 or ABCB11 or ABCC3
   Evidence: PMID 25210150, 26579438 Closed in the default model.

4019. taurohyocholic acid transport via bicarbonate countertransport (MAR12295)
   HCO3- [cytosol] + Taurohyocholic acid; N-(3alpha,6alpha,7alpha-Trihydroxy-5beta-cholan-24-oyl)taurine [extracellular] -> HCO3- [extracellular] + Taurohyocholic acid; N-(3alpha,6alpha,7alpha-Trihydroxy-5beta-cholan-24-oyl)taurine [cytosol]
   Genes: SLCO1B3 or SLCO1B1 or SLC51A or SLC51B
   Evidence: PMID 25210150, 26579438 Closed in the default model.

4020. taurohyocholic acid transport via sodium cotransport (MAR12296)
   2 Na+ [extracellular] + Taurohyocholic acid; N-(3alpha,6alpha,7alpha-Trihydroxy-5beta-cholan-24-oyl)taurine [extracellular] -> 2 Na+ [cytosol] + Taurohyocholic acid; N-(3alpha,6alpha,7alpha-Trihydroxy-5beta-cholan-24-oyl)taurine [cytosol]
   Genes: SLC10A1 or SLC10A2
   Evidence: PMID 25210150, 26579438 Closed in the default model.

4021. Tauroursodeoxycholic acid 3-sulfate ABC bile acid transporter (MAR12297)
   ATP [cytosol] + H2O [cytosol] + Tauroursodeoxycholic acid 3-sulfate [cytosol] -> ADP [cytosol] + H+ [cytosol] + Pi [cytosol] + Tauroursodeoxycholic acid 3-sulfate [extracellular]
   Genes: ABCC2 or ABCC3 or ABCG2 or ABCC4
   Evidence: PMID 19131563, 25210150 Closed in the default model.

4022. Tauroursodeoxycholic acid 3-sulfate transport via bicarbonate countertransport (MAR12298)
   HCO3- [cytosol] + Tauroursodeoxycholic acid 3-sulfate [extracellular] -> HCO3- [extracellular] + Tauroursodeoxycholic acid 3-sulfate [cytosol]
   Genes: SLCO1B3 or SLCO1B1
   Evidence: PMID 19131563 Closed in the default model.

4023. Ursocholic acid ABC bile acid transporter (MAR12300)
   ATP [cytosol] + H2O [cytosol] + Ursocholic acid; 3alpha,7beta,12alpha-Trihydroxy-5beta-cholan-24-oic acid; 3alpha,7beta,12alpha-Trihydroxy-5beta-cholanic acid; 7beta-Hydroxyisocholic acid; 7-Epicholic acid [cytosol] -> ADP [cytosol] + H+ [cytosol] + Pi [cytosol] + Ursocholic acid; 3alpha,7beta,12alpha-Trihydroxy-5beta-cholan-24-oic acid; 3alpha,7beta,12alpha-Trihydroxy-5beta-cholanic acid; 7beta-Hydroxyisocholic acid; 7-Epicholic acid [extracellular]
   Genes: ABCC2 or ABCB11 or ABCC3 or ABCC4
   Evidence: PMID 25210150, 26579438, 23506869 Closed in the default model.

4024. Ursocholic acid transport via bicarbonate countertransport (MAR12301)
   HCO3- [cytosol] + Ursocholic acid; 3alpha,7beta,12alpha-Trihydroxy-5beta-cholan-24-oic acid; 3alpha,7beta,12alpha-Trihydroxy-5beta-cholanic acid; 7beta-Hydroxyisocholic acid; 7-Epicholic acid [extracellular] -> HCO3- [extracellular] + Ursocholic acid; 3alpha,7beta,12alpha-Trihydroxy-5beta-cholan-24-oic acid; 3alpha,7beta,12alpha-Trihydroxy-5beta-cholanic acid; 7beta-Hydroxyisocholic acid; 7-Epicholic acid [cytosol]
   Genes: SLCO1B3 or SLCO1B1 or SLC51A or SLC51B
   Evidence: PMID 25210150, 26579438 Closed in the default model.

4025. Ursocholic acid transport via sodium cotransport (MAR12302)
   2 Na+ [extracellular] + Ursocholic acid; 3alpha,7beta,12alpha-Trihydroxy-5beta-cholan-24-oic acid; 3alpha,7beta,12alpha-Trihydroxy-5beta-cholanic acid; 7beta-Hydroxyisocholic acid; 7-Epicholic acid [extracellular] -> 2 Na+ [cytosol] + Ursocholic acid; 3alpha,7beta,12alpha-Trihydroxy-5beta-cholan-24-oic acid; 3alpha,7beta,12alpha-Trihydroxy-5beta-cholanic acid; 7beta-Hydroxyisocholic acid; 7-Epicholic acid [cytosol]
   Genes: SLC10A1 or SLC10A2
   Evidence: PMID 25210150, 26579438 Closed in the default model.

4026. MAR10082
   ATP [cytosol] + H2O [cytosol] + omega-muricholic acid [cytosol] -> ADP [cytosol] + H+ [cytosol] + Pi [cytosol] + omega-muricholic acid [extracellular]
   Genes: ABCB11 or ABCC3
   Evidence: PMID 17404808, 19498215 Closed in the default model.

4027. MAR10118
   2 Na+ [extracellular] + omega-muricholic acid [extracellular] -> 2 Na+ [cytosol] + omega-muricholic acid [cytosol]
   Genes: SLC10A1
   Evidence: PMID 17404808, 19498215 Closed in the default model.

4028. MAR10103
   ATP [cytosol] + H2O [cytosol] + hyocholic acid [cytosol] -> ADP [cytosol] + H+ [cytosol] + Pi [cytosol] + hyocholic acid [extracellular]
   Genes: ABCB11 or ABCC3
   Evidence: PMID 17404808, 19498215 Closed in the default model.

4029. MAR10119
   2 Na+ [extracellular] + hyocholic acid [extracellular] -> 2 Na+ [cytosol] + hyocholic acid [cytosol]
   Genes: SLC10A1
   Evidence: PMID 17404808, 19498215 Closed in the default model.

4030. MAR10110
   ATP [cytosol] + H2O [cytosol] + dehydrocholic acid [cytosol] -> ADP [cytosol] + H+ [cytosol] + Pi [cytosol] + dehydrocholic acid [extracellular]
   Genes: ABCB11 or ABCC3
   Evidence: PMID 17404808, 19498215 Closed in the default model.

4031. MAR10120
   2 Na+ [extracellular] + dehydrocholic acid [extracellular] -> 2 Na+ [cytosol] + dehydrocholic acid [cytosol]
   Genes: SLC10A1
   Evidence: PMID 17404808, 19498215 Closed in the default model.

4032. MAR10125
   ATP [cytosol] + H2O [cytosol] + tauro-hyodeoxycholic acid [cytosol] -> ADP [cytosol] + H+ [cytosol] + Pi [cytosol] + tauro-hyodeoxycholic acid [extracellular]
   Genes: ABCB11 or ABCC3
   Evidence: PMID 17404808, 19498215 Closed in the default model.

4033. MAR10127
   2 Na+ [extracellular] + tauro-hyodeoxycholic acid [extracellular] -> 2 Na+ [cytosol] + tauro-hyodeoxycholic acid [cytosol]
   Genes: SLC10A1
   Evidence: PMID 17404808, 19498215 Closed in the default model.

Boundary reactions, extracellular, both ways: lathosterol.